Reactions with no subsystem in Eggerthella sp. CAG:298 (part 2 of 2)
Subsystem of 1262876.0 (lanl/friendlyNets), a genome-scale metabolic model of Eggerthella sp. CAG:298. It holds 210 reactions and 152 genes.

reaction | equation | compartment | EC | gene rule | PMID
rxn10223_c0: isopentadecanoyl-phosphatidate cytidylyltransferase | CTP + 1,2-diisopentadecanoyl-sn-glycerol 3-phosphate -> PPi + H+ + CDP-1,2-diisopentadecanoylglycerol | cytosol | 2.7.7.41 | CDD59852.1 | -
rxn10314_c0: anteisopentadecanoyl-lipoteichoic acid synthesis (n=24), linked, N-acetylglucosamine substituted | Anteisopentadecanoyllipoteichoic acid (n=24), linked, unsubstituted + 24 UDP-N-acetylglucosamine <-> Anteisopentadecanoyllipoteichoic acid (n=24), linked, N-acetyl-D-glucosamine + 24 UDP | cytosol | 2.7.8.- | CDD57630.1 | -
rxn08300_c0: diacylglycerol kinase (n-C18:1) | 1,2-Diacyl-sn-glycerol dioctadec-11-enoyl + ATP <-> 1,2-dioctadec-11-enoyl-sn-glycerol 3-phosphate + ADP | cytosol | 2.7.1.107 | CDD60343.1 | -
rxn08312_c0: CDP-diacylglycerol synthetase (n-C18:1) | CTP + 1,2-dioctadec-11-enoyl-sn-glycerol 3-phosphate -> PPi + H+ + CDP-1,2-dioctadec-11-enoylglycerol | cytosol | 2.7.7.41 | CDD59852.1 | -
rxn08297_c0: diacylglycerol kinase (n-C16:0) | 1,2-Diacyl-sn-glycerol dihexadecanoyl + ATP -> 1,2-dihexadecanoyl-sn-glycerol 3-phosphate + ADP | cytosol | 2.7.1.107 | CDD60343.1 | -
rxn08309_c0: CDP-diacylglycerol synthetase (n-C16:0) | CTP + 1,2-dihexadecanoyl-sn-glycerol 3-phosphate -> PPi + H+ + CDP-1,2-dihexadecanoylglycerol | cytosol | 2.7.7.41 | CDD59852.1 | -
rxn03406_c0: Undecaprenyl-diphospho-N-acetylmuramoyl-(N-acetylglucosamine)- | Undecaprenyl-diphospho-N-acetylmuramoyl-(N-acetylglucosamine)-L-alanyl-D-glutamyl-L-lysyl-D-alanyl-D-alanine + ATP + NH3 -> Undecaprenyl-diphospho-N-acetylmuramoyl-(N-acetylglucosamine)-L-alanyl-D-glutaminyl-L-lysyl-D-alanyl-D-alanine + ADP + Phosphate + H+ | cytosol | 6.3.1.2 | CDD58391.1 | -
rxn09562_c0: guanylate kinase (GMP:dATP) | dATP + H+ + GMP <-> dADP + GDP | cytosol | - | CDD59403.1 | -
rxn05365_c0: 6-methyl-3-hydroxy-octanoyl-ACP hydro-lyase | 6-methyl-3-hydroxy-octanoyl-ACP <-> 6-methyl-trans-oct-2-enoyl-ACP + H2O | cytosol | 4.2.1.0 | CDD58139.1 | -
rxn13784_c0: RNA transcription | -> RNA transcription | cytosol | - | (CDD60216.1 or CDD60214.1) and CDD60262.1 and CDD57840.1 and CDD60494.1 and (CDD60216.1 or CDD60214.1) and CDD59435.1 | -
rxn08893_c0: murein D,D-carboxypeptidase (murein5p4p) (periplasm) | two linked disacharide pentapeptide and tetrapeptide murein units (uncrosslinked, middle of chain) + H2O <-> D-Alanine + two linked disacharide tetrapeptide murein units (uncrosslinked, middle of chain) | cytosol | 3.4.16.4 | CDD59834.1 or CDD59359.1 | -
rxn08890_c0: murein D,D-carboxypeptidase (murein5px4p) (periplasm) | two disacharide linked murein units, pentapeptide crosslinked tetrapeptide (A2pm->D-ala) (middle of chain) + H2O <-> D-Alanine + two disacharide linked murein units, tetrapeptide corsslinked tetrapeptide (A2pm->D-ala) (middle of chain) | cytosol | 3.4.16.4 | CDD59834.1 or CDD59359.1 | -
rxn10191_c0: D-alanine-poly(phosphoribitol) ligase | 45 ATP + 45 D-Alanine + Prenol-45n teichoic acid -> Prenol-45n teichoic acid-alanine substituted + 45 PPi + 45 AMP + 90 H+ | cytosol | 6.1.1.13 | - | -
rxn10318_c0: stearoyl-lipoteichoic acid synthesis (n=24), unlinked, D-alanine substituted | 24 ATP + 24 D-Alanine + Stearoyllipoteichoic acid (n=24), linked, unsubstituted -> 24 PPi + 24 AMP + 48 H+ + Stearoyllipoteichoic acid (n=24), linked, D-alanine substituted | cytosol | - | - | -
rxn08895_c0: murein D,D-endopeptidase (murein4px4p) (periplasm) | two disacharide linked murein units, tetrapeptide corsslinked tetrapeptide (A2pm->D-ala) (middle of chain) + H2O <-> two linked disacharide tetrapeptide murein units (uncrosslinked, middle of chain) | cytosol | - | CDD59834.1 or CDD59359.1 | -
rxn07980_c0: 3-hydroxyacyl-[acyl-carrier-protein] dehydratase (n-C18:1) | (R)-3-hydroxy-cis-vacc-11-enoyl-[acyl-carrier protein] <-> trans-3-cis-11-vacceoyl-[acyl-carrier protein] + H2O | cytosol | 4.2.1.61 | CDD58139.1 | -
rxn05735_c0: aldehyde dehydrogenase (aminoacetaldehyde, NAD) | Aminoacetaldehyde + H2O + NAD -> NADH + Glycine + 2 H+ | cytosol | - | CDD60458.1 | -
rxn01133_c0: Acetyl-CoA:maltose O-acetyltransferase | Maltose + Acetyl-CoA -> Acetyl-maltose + CoA | cytosol | 2.3.1.79 | CDD59651.1 | -
rxn12643_c0: aminopeptidase | Ala-Leu + H2O -> L-Leucine + L-Alanine | cytosol | 3.4.13.18 | CDD58750.1 or CDD58825.1 or CDD60026.1 | -
rxn05251_c0: FACOAL170(anteiso) | fa12 + ATP + CoA -> fa12coa + PPi + AMP | cytosol | 6.2.1.3 | CDD59828.1 or CDD57884.1 or CDD57899.1 | -
rxn13782_c0: Protein biosynthesis | -> Protein biosynthesis | cytosol | - | CDD59326.1 or (CDD60313.1 and CDD60505.1 and CDD60360.1 and CDD60274.1 and CDD59926.1 and CDD59334.1 and CDD59186.1 and CDD58400.1 and CDD59204.1 and CDD59202.1 and CDD57795.1 and CDD59199.1 and CDD60110.1 and CDD60128.1 and CDD60491.1 and CDD59046.1 and CDD60314.1 and CDD59192.1 and CDD60260.1 and CDD60111.1 and CDD59187.1 and CDD59179.1 and CDD60568.1 and CDD59048.1 and CDD59180.1 and CDD60136.1 and CDD59460.1 and CDD59975.1 and CDD59196.1 and CDD60569.1 and CDD58029.1 and CDD59927.1 and CDD58191.1 and CDD59182.1 and CDD60567.1 and CDD59198.1 and CDD59380.1 and CDD59205.1 and CDD60149.1 and CDD59181.1 and CDD60487.1 and CDD59323.1 and CDD60036.1 and CDD59190.1 and CDD59413.1 and CDD60353.1 and CDD59195.1 and CDD60268.1 and CDD59327.1 and CDD59201.1 and CDD60273.1 and CDD59200.1 and CDD59924.1 and CDD60490.1 and CDD59177.1 and CDD60615.1 and CDD60340.1 and CDD59203.1 and CDD60495.1 and CDD60493.1 and CDD59593.1 and CDD58663.1 and CDD60252.1 and CDD59176.1 and CDD60614.1 and CDD60492.1 and CDD59188.1 and CDD59007.1 and CDD59193.1 and CDD58399.1 and CDD59197.1) or CDD59335.1 or CDD58974.1 | -
rxn09176_c0: polyphosphate kinase | ATP + Phosphate <-> ADP + PPi | cytosol | 2.7.4.1 | CDD60301.1 | -
rxn05734_c0: aldehyde dehydrogenase (glyoxylate, NAD) | Glyoxalate + H2O + NAD <-> Oxalate + NADH + 2 H+ | cytosol | - | CDD60458.1 | -
rxn08073_c0: N-Acetyl-D-glucosamine(anhydrous)N-Acetylmuramyl-tripeptide amidase | N-Acetyl-D-glucosamine(anhydrous)N-Acetylmuramyl-tripeptide + H2O <-> L-alanine-D-glutamate-meso-2,6-diaminoheptanedioate + N-Acetyl-D-glucosamine(anhydrous)N-Acetylmuramic acid | cytosol | - | CDD59628.1 | -
rxn08123_c0: anhydrous-N-Acetylmuramyl-tripeptide amidase | 1,6-anhydrous-N-Acetylmuramyl-tripeptide + H2O <-> 1,6-anhydrous-N-Acetylmuramate + L-alanine-D-glutamate-meso-2,6-diaminoheptanedioate | cytosol | - | CDD59628.1 | -
rxn08124_c0: anhydrous-N-Acetylmuramyl-tetrapeptide amidase | 1,6-anhydrous-N-Acetylmuramyl-tetrapeptide + H2O <-> L-alanine-D-glutamate-meso-2,6-diaminoheptanedioate-D-alanine + 1,6-anhydrous-N-Acetylmuramate | cytosol | - | CDD59628.1 | -
rxn08076_c0: N-Acetyl-D-glucosamine(anhydrous)N-Acetylmuramyl-tetrapeptide amidase | N-Acetyl-D-glucosamine(anhydrous)N-Acetylmuramyl-tetrapeptide + H2O <-> L-alanine-D-glutamate-meso-2,6-diaminoheptanedioate-D-alanine + N-Acetyl-D-glucosamine(anhydrous)N-Acetylmuramic acid | cytosol | - | CDD59628.1 | -
rxn10258_c0: isohexadecanoyl-Diacylglycerol kinase | 1,2-Diisohexadecanoyl-sn-glycerol + ATP -> ADP + 1,2-diisohexadecanoyl-sn-glycerol 3-phosphate | cytosol | 2.7.1.107 | CDD60343.1 | -
rxn10225_c0: isohexadecanoyl-phosphatidate cytidylyltransferase | 1,2-diisohexadecanoyl-sn-glycerol 3-phosphate + CTP -> CDP-1,2-diisohexadecanoylglycerol + PPi + H+ | cytosol | 2.7.7.41 | CDD59852.1 | -
rxn08847_c0: Lysophospholipase L2 (2-acylglycerophosphoglycerol, n-C14:1) | 2-Acyl-sn-glycero-3-phosphoglycerol tetradec-7-enoyl + H2O -> H+ + Glycerophosphoglycerol + tetradecenoate | cytosol | 3.1.1.5 | CDD60525.1 | -
rxn08299_c0: diacylglycerol kinase (n-C18:0) | 1,2-Diacyl-sn-glycerol dioctadecanoyl + ATP -> ADP + 1,2-dioctadecanoyl-sn-glycerol 3-phosphate | cytosol | 2.7.1.107 | CDD60343.1 | -
rxn08311_c0: CDP-diacylglycerol synthetase (n-C18:0) | 1,2-dioctadecanoyl-sn-glycerol 3-phosphate + CTP -> CDP-1,2-dioctadecanoylglycerol + PPi + H+ | cytosol | 2.7.7.41 | CDD59852.1 | -
rxn09210_c0: Phosphatidylserine syntase (n-C18:0) | L-Serine + CDP-1,2-dioctadecanoylglycerol -> CMP + 2 H+ + phosphatidylserine dioctadecanoyl | cytosol | 2.7.8.8 | - | -
rxn09202_c0: Phosphatidylserine decarboxylase (n-C18:0) | phosphatidylserine dioctadecanoyl + 2 H+ -> CO2 + phosphatidylethanolamine dioctadecanoyl | cytosol | 4.1.1.65 | - | -
rxn01103_c0: 3-Phospho-D-glyceroyl phosphate phosphohydrolase | H2O + 1,3-Bisphospho-D-glycerate -> Phosphate + H+ + 3-Phosphoglycerate | cytosol | 3.6.1.7 | CDD60178.1 | -
rxn08089_c0: 1-octadec-7-enoyl-sn-glycerol 3-phosphate O-acyltransferase (n-C18:1) | Octadecenoyl-ACP + H+ + 1-octadec-11-enoyl-sn-glycerol 3-phosphate -> ACP + 1,2-dioctadec-11-enoyl-sn-glycerol 3-phosphate | cytosol | 2.3.1.51 | CDD60188.1 | -
rxn05402_c0: 13-methyl-3-hydroxy-tetra-decanoyl-ACP hydro-lyase | 13-methyl-3-hydroxy-tetra-decanoyl-ACP <-> 13-methyl-trans-tetra-dec-2-enoyl-ACP + H2O | cytosol | 4.2.1.0 | CDD58139.1 | -
rxn10253_c0: isoheptadecanoyl-Diacylglycerol kinase | 1,2-Diisoheptadecanoyl-sn-glycerol + ATP <-> 1,2-diisoheptadecanoyl-sn-glycerol 3-phosphate + ADP | cytosol | 2.7.1.107 | CDD60343.1 | -
rxn10220_c0: isoheptadecanoyl-phosphatidate cytidylyltransferase | CTP + 1,2-diisoheptadecanoyl-sn-glycerol 3-phosphate -> PPi + H+ + CDP-1,2-diisoheptadecanoylglycerol | cytosol | 2.7.7.41 | CDD59852.1 | -
rxn07979_c0: 3-hydroxyacyl-[acyl-carrier-protein] dehydratase (n-C18:0) | R-3-Hydroxyoctadecanoyl-acyl-carrierprotein- <-> trans-octadec-2-enoyl-[acyl-carrier protein] + H2O | cytosol | 4.2.1.61 | CDD58139.1 | -
rxn05460_c0: 3-Oxooctodecanoyl-ACP:malonyl-[acyl-carrier-protein] C-acyltransferase (decarboxylating) | hexadecanoyl-acp + Malonyl-acyl-carrierprotein- -> CO2 + ACP + 3-Oxooctodecanoyl-ACP | cytosol | 2.3.1.0 | CDD58138.1 | -
rxn05461_c0: 3-Hydroxyoctodecanoyl-ACP:NADP+ oxidoreductase | 3-Oxooctodecanoyl-ACP + NADPH + H+ <-> 3-Hydroxyoctodecanoyl-ACP + NADP | cytosol | 1.1.1.0 | CDD58137.1 | -
rxn05462_c0: trans-Octodec-2-enoyl-ACP hydro-lyase | 3-Hydroxyoctodecanoyl-ACP <-> trans-Octodec-2-enoyl-ACP + H2O | cytosol | 4.2.1.0 | CDD58139.1 | -
rxn10313_c0: isopentadecanoyl-lipoteichoic acid synthesis (n=24), linked, N-acetylglucosamine substituted | Isopentadecanoyllipoteichoic acid (n=24), linked, unsubstituted + 24 UDP-N-acetylglucosamine <-> Isopentadecanoyllipoteichoic acid (n=24), linked, N-acetyl-D-glucosamine + 24 UDP | cytosol | 2.7.8.- | CDD57630.1 | -
rxn10257_c0: anteisopentadecanoyl-Diacylglycerol kinase | 1,2-Dianteisopentadecanoyl-sn-glycerol + ATP <-> ADP + 1,2-dianteisopentadecanoyl-sn-glycerol 3-phosphate | cytosol | 2.7.1.107 | CDD60343.1 | -
rxn10224_c0: anteisopentadecanoyl-phosphatidate cytidylyltransferase | 1,2-dianteisopentadecanoyl-sn-glycerol 3-phosphate + CTP -> PPi + H+ + CDP-1,2-dianteisopentadecanoylglycerol | cytosol | 2.7.7.41 | CDD59852.1 | -
rxn05394_c0: 9-methyl-3-hydroxy-decanoyl-ACP hydro-lyase | 9-methyl-3-hydroxy-decanoyl-ACP <-> 9-methyl-trans-dec-2-enoyl-ACP + H2O | cytosol | 4.2.1.0 | CDD58139.1 | -
rxn08840_c0: Lysophospholipase L2 (2-acylglycerophosphoethanolamine, n-C14:1) | 2-Acyl-sn-glycero-3-phosphoethanolamine tetradec-7-enoyl + H2O -> H+ + Glycerophosphoethanolamine + tetradecenoate | cytosol | 3.1.1.5 | CDD60525.1 | -
rxn05247_c0: FACOAL140(ISO) | fa1 + ATP + CoA -> fa1coa + PPi + AMP | cytosol | 6.2.1.3 | CDD59828.1 or CDD57884.1 or CDD57899.1 | -
rxn08255_c0: Carnitine-CoA Ligase | ATP + CoA + Carnitine -> ADP + Phosphate + Carnitinyl-CoA | cytosol | - | CDD60405.1 or CDD60405.1 | -
rxn05252_c0: FACOAL170(ISO) | fa11 + ATP + CoA -> fa11coa + PPi + AMP | cytosol | 6.2.1.3 | CDD59828.1 or CDD57884.1 or CDD57899.1 | -
rxn08808_c0: Lysophospholipase L1 (2-acylglycerophosphoethanolamine, n-C18:0) (periplasm) | H2O + H+ + L-2-Lysophosphatidylethanolamine -> Glycerophosphoethanolamine + ocdca | cytosol | 3.1.1.5 | CDD60525.1 | -
rxn00558_c0: D-glucose-6-phosphate aldose-ketose-isomerase | D-glucose-6-phosphate <-> D-fructose-6-phosphate | cytosol | 5.3.1.9 | CDD60177.1 | -
rxn05249_c0: FACOAL150(ISO) | fa3 + ATP + CoA -> fa3coa + PPi + AMP | cytosol | 6.2.1.3 | CDD59828.1 or CDD57884.1 or CDD57899.1 | -
rxn10315_c0: isohexadecanoyl-lipoteichoic acid synthesis (n=24), linked, N-acetylglucosamine substituted | Isohexadecanoyllipoteichoic acid (n=24), linked, unsubstituted + 24 UDP-N-acetylglucosamine <-> Isohexadecanoyllipoteichoic acid (n=24), linked, N-acetyl-D-glucosamine + 24 UDP | cytosol | 2.7.8.- | CDD57630.1 | -
rxn08819_c0: Lysophospholipase L2 (2-acylglycerophosphotidate, n-C14:1) | 2-tetradec-7-enoyl-sn-glycerol 3-phosphate + H2O -> 2 H+ + Glycerol-3-phosphate + tetradecenoate | cytosol | 3.1.1.5 | CDD60525.1 | -
rxn08898_c0: murein D,D-endopeptidase (murein4px4px4p) (periplasm) | three disacharide linked murein units (tetrapeptide crosslinked tetrapeptide (A2pm->D-ala) & tetrapeptide corsslinked tetrapeptide (A2pm->D-ala)) (middle of chain) + H2O <-> three disacharide linked murein units (tetrapeptide crosslinked tetrapeptide (A2pm->D-ala), one uncrosslinked tetrapaptide) (middle of chain) | cytosol | - | CDD59834.1 or CDD59359.1 | -
rxn08294_c0: diacylglycerol kinase (n-C12:0) | 1,2-Diacyl-sn-glycerol didodecanoyl + ATP -> ADP + 1,2-didodecanoyl-sn-glycerol 3-phosphate | cytosol | 2.7.1.107 | CDD60343.1 | -
rxn08306_c0: CDP-diacylglycerol synthetase (n-C12:0) | 1,2-didodecanoyl-sn-glycerol 3-phosphate + CTP -> CDP-1,2-didodecanoylglycerol + PPi + H+ | cytosol | 2.7.7.41 | CDD59852.1 | -
rxn03409_c0: Undecaprenyl-diphospho-N-acetylmuramoyl-(N-acetylglucosamine)- | ATP + NH3 + Undecaprenyl-diphospho-N-acetylmuramoyl--N-acetylglucosamine-L-ala-D-glu-meso-2-6-diaminopimeloyl-D-ala-D-ala -> Undecaprenyl-diphospho-N-acetylmuramoyl-(N-acetylglucosamine)-L-alanyl-D-glutaminyl-meso-2,6-diaminopimeloyl-D-alanyl-D-alanine + ADP + Phosphate + H+ | cytosol | 6.3.1.2 | CDD58391.1 | -
rxn07977_c0: 3-hydroxyacyl-[acyl-carrier-protein] dehydratase (n-C14:1) | (R)-3-hydroxy-cis-myristol-7-eoyl-[acyl-carrier protein] <-> trans-3-cis-7-myristoleoyl-[acyl-carrier protein] + H2O | cytosol | 4.2.1.61 | CDD58139.1 | -
rxn10308_c0: myristoyl-lipoteichoic acid synthesis (n=24), linked, N-acetylglucosamine substituted | Myristoyllipoteichoic acid (n=24), linked, unsubstituted + 24 UDP-N-acetylglucosamine <-> Myristoyllipoteichoic acid (n=24), linked, N-acetyl-D-glucosamine + 24 UDP | cytosol | 2.7.8.- | CDD57630.1 | -
rxn08131_c0: 4-amino-2-methyl-5-phosphomethylpyrimidine synthetase | H2O + NAD + AIR <-> NADH + 2 Formate + 4 H+ + 4-Amino-5-phosphomethyl-2-methylpyrimidine | cytosol | - | CDD58698.1 | -
rxn01923_c0: 2-Methylpropanoyl-CoA:oxygen 2,3-oxidoreductase | 2 Isobutyryl-CoA + O2 -> 2 H2O + 2 Methacrylyl-CoA | cytosol | 1.3.99.2 | CDD60470.1 or CDD59547.1 or CDD60481.1 | -
rxn10255_c0: isotetradecanoyl-Diacylglycerol kinase | 1,2-Diisotetradecanoyl-sn-glycerol + ATP <-> ADP + 1,2-diisotetradecanoyl-sn-glycerol 3-phosphate | cytosol | 2.7.1.107 | CDD60343.1 | -
rxn10222_c0: isotetradecanoyl-phosphatidate cytidylyltransferase | 1,2-diisotetradecanoyl-sn-glycerol 3-phosphate + CTP -> CDP-1,2-diisotetradecanoylglycerol + PPi + H+ | cytosol | 2.7.7.41 | CDD59852.1 | -
rxn10312_c0: isotetradecanoyl-lipoteichoic acid synthesis (n=24), linked, N-acetylglucosamine substituted | Isotetradecanoyllipoteichoic acid (n=24), linked, unsubstituted + 24 UDP-N-acetylglucosamine <-> Isotetradecanoyllipoteichoic acid (n=24), linked, N-acetyl-D-glucosamine + 24 UDP | cytosol | 2.7.8.- | CDD57630.1 | -
rxn00104_c0: polyphosphate kinase | ATP + PPi + H+ <-> ADP + Triphosphate | cytosol | 2.7.4.1 | CDD60301.1 | -
rxn10052_c0: adenylate kinase (Inorganic triphosphate) | Triphosphate + AMP <-> ADP + PPi | cytosol | - | CDD59207.1 | -
rxn08260_c0: D-Carnitine-CoA Ligase | D-Carnitine + ATP + CoA + H+ -> D-carnitinyl-CoA + ADP + Phosphate | cytosol | - | CDD60405.1 or CDD60405.1 | -
rxn09014_c0: Nucleoside triphosphate pyrophosphorylase (dttp) | H2O + TTP -> PPi + 2 H+ + dTMP | cytosol | 3.6.1.- | CDD57704.1 | -
rxn08295_c0: diacylglycerol kinase (n-C14:0) | 1,2-Diacyl-sn-glycerol ditetradecanoyl + ATP -> ADP + 1,2-ditetradecanoyl-sn-glycerol 3-phosphate | cytosol | 2.7.1.107 | CDD60343.1 | -
rxn03194_c0: (S)-2-Aceto-2-hydroxybutanoate pyruvate-lyase (carboxylating) | 2-Oxobutyrate + 2-Hydroxyethyl-ThPP <-> TPP + 2-Aceto-2-hydroxybutanoate | cytosol | 2.2.1.6 | CDD60294.1 and CDD60293.1 | -
rxn08298_c0: diacylglycerol kinase (n-C16:1) | 1,2-Diacyl-sn-glycerol dihexadec-9-enoyl + ATP -> ADP + 1,2-dihexadec-9-enoyl-sn-glycerol 3-phosphate | cytosol | 2.7.1.107 | CDD60343.1 | -
rxn08310_c0: CDP-diacylglycerol synthetase (n-C16:1) | 1,2-dihexadec-9-enoyl-sn-glycerol 3-phosphate + CTP -> CDP-1,2-dihexadec-9-enoylglycerol + PPi + H+ | cytosol | 2.7.7.41 | CDD59852.1 | -
rxn04132_c0: rxn04132 | 5-Hydroxyisourate + H2O -> CO2 + H+ + (R)-Allantoin | cytosol | - | - | -
rxn04133_c0: rxn04133 | H2O + 5-Hydroxyisourate -> Allantoin + CO2 + H+ | cytosol | - | - | -
rxn23589_c0: RXN-13329 | NH3 + Glyoxalate -> H2O + Iminoglycine | cytosol | - | - | -
rxn12008_c0: rxn12008 | all-trans-Heptaprenyl diphosphate + Isopentenyldiphosphate -> PPi + H+ + Farnesylfarnesylgeraniol | cytosol | 2.5.1.- | - | -
rxn10197_c0: TECA4S | 30 UDP-N-acetyl-D-galactosamine + H2O + 30 UDP-glucose -> 30 UDP + 30 H+ + 30 UMP + tcam | cytosol | - | - | -
rxn05229_c0: NCAIR synthetase and NCAIR mutase | ATP + H2CO3 + AIR -> ADP + Phosphate + H+ + 5'-Phosphoribosyl-4-carboxy-5-aminoimidazole | cytosol | - | - | -
rxn10282_c0: stearoyl-UDP-glucosyltransferase (monoglucosyl) | UDP-glucose + 1,2-Diacyl-sn-glycerol dioctadecanoyl -> Monoglucosyl-1,2 distearoylglycerol + UDP | cytosol | - | - | -
rxn10273_c0: stearoyl-UDP-glucosyltransferase (diglucosyl) | UDP-glucose + Monoglucosyl-1,2 distearoylglycerol -> UDP + Diglucosyl-1,2 distearoylglycerol | cytosol | - | - | -
rxn10291_c0: stearoyl-lipoteichoic acid synthesis (n=24), linked, unsubstituted | 24 CDPglycerol + Diglucosyl-1,2 distearoylglycerol -> 24 CMP + 24 H+ + Stearoyllipoteichoic acid (n=24), linked, unsubstituted | cytosol | 2.7.8.12 | - | -
rxn10309_c0: stearoyl-lipoteichoic acid synthesis (n=24), linked, N-acetylglucosamine substituted | Stearoyllipoteichoic acid (n=24), linked, unsubstituted + 24 UDP-N-acetylglucosamine <-> Stearoyllipoteichoic acid (n=24), linked, N-acetyl-D-glucosamine + 24 UDP | cytosol | 2.7.8.- | CDD57630.1 | -
rxn10300_c0: stearoyl-lipoteichoic acid synthesis (n=24), linked, glucose substituted | 24 UDP-glucose + Stearoyllipoteichoic acid (n=24), linked, unsubstituted -> 24 UDP + Stearoyllipoteichoic acid (n=24), linked, glucose substituted | cytosol | 2.4.1.52 | - | -
rxn00137_c0: Adenosine 3',5'-bisphosphate 3'-phosphohydrolase | H2O + Adenosine 3-5-bisphosphate -> Phosphate + AMP | cytosol | 3.1.3.7 | - | -
rxn05740_c0: 1,4-alpha-glucan-branching enzyme | Phosphate + Glycogen -> Glucose-1-phosphate + glycogen(n-1) | cytosol | - | - | -
rxn10192_c0: CDP-glycerol:poly(glycerophosphate) glycerophosphotransferase | 45 CDPglycerol + N-Acetyl-beta-D-mannosaminyl-1,4-N-acetyl-D- glucosaminyldiphosphoundecaprenol -> 45 CMP + 45 H+ + Prenol-45n teichoic acid | cytosol | 2.7.8.12 | - | -
rxn10193_c0: Poly(glycerol-phosphate) alpha-glucosyltransferase | Prenol-45n teichoic acid + 45 UDP-glucose -> 45 UDP + Prenol-45n teichoic acid-glucose substituted | cytosol | 2.4.1.52 | - | -
rxn19346_c0: CYSTATHIONASE-RXN | H2O + (2R)-2-azaniumyl-4-{[(2R)-2-azaniumyl-2-carboxylatoethyl]sulfanyl}butanoate -> L-Cysteine + L-Homoserine | cytosol | - | - | -
rxn10095_c0: 4-amino-2-methyl-5-phosphomethylpyrimidine synthetase | H2O + AIR -> 2 Formate + 4 H+ + 4-Amino-5-phosphomethyl-2-methylpyrimidine | cytosol | - | - | -
rxn30917_c0: RXN-7678 | Chlorophyll b + NADP -> 7(1)-Hydroxychlorophyll a + NADPH + O2 | cytosol | - | - | -
rxn06672_c0: biotin-carboxyl-carrier-protein:carbon-dioxide ligase (ADP-forming) | H2CO3 + Holo-[carboxylase] + ATP -> Carboxybiotin-carboxyl-carrier protein + ADP + Phosphate + H+ | cytosol | 6.3.4.14 | CDD60020.1 | -
rxn06673_c0: Acetyl-CoA:carbon-dioxide ligase (ADP-forming) | Acetyl-CoA + Carboxybiotin-carboxyl-carrier protein -> Malonyl-CoA + Holo-[carboxylase] | cytosol | 6.4.1.2 | CDD58140.1 | -
rxn08971_c0: NADH dehydrogenase (menaquinone-8 & 0 protons) | Menaquinone 8 + NADH + H+ -> Menaquinol 8 + NAD | cytosol | 1.6.5.3 | CDD60412.1 | -
rxn08527_c0: fumarate reductase | Fumarate + Menaquinol 8 <-> Succinate + Menaquinone 8 | cytosol | 1.3.99.1 | CDD58141.1 | -
rxn08528_c0: fumarate reductase | Fumarate + 2-Demethylmenaquinol 8 <-> Succinate + 2-Demethylmenaquinone 8 | cytosol | 1.3.99.1 | CDD58141.1 | -
rxn08976_c0: quinone reductase | 2-Demethylmenaquinone 8 + NADH + H+ -> NAD + 2-Demethylmenaquinol 8 | cytosol | 1.6.5.2, 1.6.5.3 | CDD60412.1 | -
rxn09315_c0: Trimethylamine N-oxide reductase (demethylmenaquinol 8) | (CH3)3NO + H+ + 2-Demethylmenaquinol 8 <-> (CH3)3N + H2O + 2-Demethylmenaquinone 8 | cytosol | - | CDD57655.1 or CDD57657.1 or CDD57662.1 | -
rxn08356_c0: Dimethyl sulfoxide reductase (Demethylmenaquinol 8) | DMSO + 2-Demethylmenaquinol 8 <-> H2O + Methyl sulfide + 2-Demethylmenaquinone 8 | cytosol | - | CDD57655.1 or CDD57657.1 or CDD57662.1 | -
rxn08354_c0: Dimethyl sulfoxide reductase (Menaquinol 8) | DMSO + Menaquinol 8 <-> Methyl sulfide + H2O + Menaquinone 8 | cytosol | - | CDD57655.1 or CDD57657.1 or CDD57662.1 | -
rxn10094_c0: S-adenosylmethione:2-demethylmenaquinone methyltransferase | S-Adenosyl-L-methionine + 2-Demethylmenaquinone 8 -> S-Adenosyl-homocysteine + H+ + Menaquinone 8 | cytosol | - | - | -
rxn00460_c0: UTP:pyruvate 2-O-phosphotransferase | UTP + Pyruvate -> UDP + Phosphoenolpyruvate + H+ | cytosol | 2.7.1.40 | CDD59893.1 | -
rxn05938_c0: pyruvate ferredoxin oxidoreductase | Reducedferredoxin + CO2 + Acetyl-CoA + H+ <-> Oxidizedferredoxin + CoA + Pyruvate | cytosol | 1.2.7.1 | CDD59212.1 or CDD59219.1 or CDD59215.1 or CDD59218.1 | -
rxn00411_c0: CTP:pyruvate 2-O-phosphotransferase | Pyruvate + CTP -> Phosphoenolpyruvate + H+ + CDP | cytosol | 2.7.1.40 | CDD59893.1 | -
rxn02185_c0: 2-Acetolactate pyruvate-lyase (carboxylating) | Pyruvate + 2-Hydroxyethyl-ThPP -> TPP + ALCTT | cytosol | 2.2.1.6 | - | -
rxn07193_c0: 3-(indol-3-yl)pyruvate:ferredoxin oxidoreductase (decarboxylating,CoA-indole-acetylating) | Indolepyruvate + CoA + Oxidizedferredoxin <-> S-2-(Indol-3-yl)acetyl-CoA + CO2 + Reducedferredoxin | cytosol | 1.2.7.8 | CDD57929.1 or CDD59355.1 or CDD57928.1 or CDD59353.1 | -